# Streptomycin biosynthesis - Rhodococcus sp. PAMC28707
KEGG pathway rhpc00521
Organism: Rhodococcus sp. PAMC28707 (Prokaryotes > Bacteria > Actinomycetota > Rhodococcus)
The steps and any description are KEGG's general ones. This genome's genes are matched to them by orthology.
Only part of this genome's gene assignments is listed here.
Class: Metabolism > Biosynthesis of other secondary metabolites

[Reactions]
  dTDP-glucose => dTDP-4-oxo-6-deoxy-D-glucose. dTDP-glucose <=> dTDP-4-oxo-6-deoxy-D-glucose + H2O (R06513, EC 4.2.1.46). Catalysed by dTDP-glucose 4,6-dehydratase: rfbB (E5720_09410).
